One subsystem of 169435.0 (lanl/friendlyNets), a genome-scale metabolic model of Anaerotruncus colihominis: 3 reactions and 8 genes.
The model file names no subsystems; reactions are grouped by the subsystem or pathway that their identifiers have in BiGG, VMH, KEGG or MetaCyc, so a group may be only a fragment of its pathway.

1. glycerol:NAD+ 2-oxidoreductase, EC 1.1.1.6
   NAD + Glycerol ⇌ Glycerone + NADH + H+  (cytosol)
   Genes: NQ528_RS01830

2. ATP:glycerone phosphotransferase, EC 2.7.1.29
   ATP + Glycerone → ADP + H+ + Glycerone-phosphate  (cytosol)
   Genes: NQ528_RS02655 or NQ528_RS16210 or dhaL or NQ528_RS14405 or NQ528_RS16205

3. Glycerol:NAD+ oxidoreductase, EC 1.1.1.-, 1.1.1.1, 1.1.1.21
   NAD + Glycerol ⇌ NADH + H+ + D-Glyceraldehyde  (cytosol)
   Genes: NQ528_RS14355 or NQ528_RS17420

Subsystem: Glycerolipid metabolism